# Carbon metabolism - Vreelandella venusta MA-ZP17-13
KEGG pathway hvn01200
Organism: Vreelandella venusta MA-ZP17-13 (Prokaryotes > Bacteria > other Gammaproteobacteria > Vreelandella)
Projected from a reference pathway through KEGG orthologs, so not all of it need apply to this organism.
Class: Pathway map

Carbon metabolism is the most basic aspect of life. This map presents an overall view of central carbon metabolism, where the number of carbons is shown for each compound denoted by a circle, excluding a cofactor (CoA, CoM, THF, or THMPT) that is replaced by an asterisk. The map contains carbon utilization pathways of glycolysis (map00010), pentose phosphate pathway (map00030), and citrate cycle (map00020), and six known carbon fixation pathways (map00710 and map00720) as well as some pathways of methane metabolism (map00680). The six carbon fixation pathways are: (1) reductive pentose phosphate cycle (Calvin cycle) in plants and cyanobacteria that perform oxygenic photosynthesis, (2) reductive citrate cycle in photosynthetic green sulfur bacteria and some chemolithoautotrophs, (3) 3-hydroxypropionate bi-cycle in photosynthetic green nonsulfur bacteria, two variants of 4-hydroxybutyrate pathways in Crenarchaeota called (4) hydroxypropionate-hydroxybutyrate cycle and (5) dicarboxylate-hydroxybutyrate cycle, and (6) reductive acetyl-CoA pathway in methanogenic bacteria.

Glycolysis (Embden-Meyerhof pathway), glucose => pyruvate (module M00001, complete in this genome):
1) alpha-D-Glucose => alpha-D-Glucose 6-phosphate. ATP + alpha-D-Glucose <=> ADP + alpha-D-Glucose 6-phosphate (R01786, EC 2.7.1.2). Catalysed by glucokinase: glk (EI420_07415).
2) alpha-D-Glucose 6-phosphate <=> D-Fructose 6-phosphate (R13199, EC 5.3.1.9). Catalysed by glucose-6-phosphate isomerase: EI420_07220, EI420_12460.
3) D-Fructose 6-phosphate => D-Fructose 1,6-bisphosphate. ATP + D-Fructose 6-phosphate <=> ADP + D-Fructose 1,6-bisphosphate (R00756, EC 2.7.1.11). Catalysed by ATP-dependent phosphofructokinase / diphosphate-dependent phosphofructokinase: EI420_10255.
4) D-Fructose 1,6-bisphosphate <=> Glycerone phosphate + D-Glyceraldehyde 3-phosphate (R01068, EC 4.1.2.13). Catalysed by fructose-bisphosphate aldolase, class II: EI420_00235.
5) Glycerone phosphate <=> D-Glyceraldehyde 3-phosphate. D-Glyceraldehyde 3-phosphate <=> Glycerone phosphate (R01015, EC 5.3.1.1). Catalysed by triosephosphate isomerase (TIM): EI420_01630.
6) D-Glyceraldehyde 3-phosphate <=> 3-Phospho-D-glyceroyl phosphate. D-Glyceraldehyde 3-phosphate + Orthophosphate + NAD+ <=> 3-Phospho-D-glyceroyl phosphate + NADH + H+ (R01061, EC 1.2.1.12). Catalysed by glyceraldehyde 3-phosphate dehydrogenase (phosphorylating): gap (EI420_07255), EI420_08100.
7) 3-Phospho-D-glyceroyl phosphate <=> 3-Phospho-D-glycerate. ATP + 3-Phospho-D-glycerate <=> ADP + 3-Phospho-D-glyceroyl phosphate (R01512, EC 2.7.2.3). Catalysed by phosphoglycerate kinase: EI420_00240.
8) 3-Phospho-D-glycerate <=> 2-Phospho-D-glycerate. 2-Phospho-D-glycerate <=> 3-Phospho-D-glycerate (R01518, EC 5.4.2.11, 5.4.2.12). Catalysed by 2,3-bisphosphoglycerate-dependent phosphoglycerate mutase: EI420_12625; 2,3-bisphosphoglycerate-independent phosphoglycerate mutase: EI420_00145.
9) 2-Phospho-D-glycerate <=> Phosphoenolpyruvate. 2-Phospho-D-glycerate <=> Phosphoenolpyruvate + H2O (R00658, EC 4.2.1.11). Catalysed by enolase 1/2/3: EI420_03485.
10) Phosphoenolpyruvate => Pyruvate. ATP + Pyruvate <=> ADP + Phosphoenolpyruvate (R00200, EC 2.7.1.40). Catalysed by pyruvate kinase: pyk (EI420_07250), pyk (EI420_16095).

Citrate cycle (TCA cycle, Krebs cycle) (module M00009, complete in this genome):
1) Acetyl-CoA + Oxaloacetate <=> Citrate. Citrate + CoA <=> Acetyl-CoA + H2O + Oxaloacetate (R00351, EC 2.3.3.1, 2.3.3.5). Catalysed by citrate synthase: gltA (EI420_05480); 2-methylcitrate synthase: EI420_06535.
2) Citrate => Isocitrate. Citrate <=> cis-Aconitate + H2O (R01325, EC 4.2.1.3). Catalysed by aconitate hydratase: acnA (EI420_17135); aconitate hydratase 2 / 2-methylisocitrate dehydratase: acnB (EI420_08670). Then: Isocitrate <=> cis-Aconitate + H2O (R01900, EC 4.2.1.3). Catalysed by aconitate hydratase: acnA; aconitate hydratase 2 / 2-methylisocitrate dehydratase: acnB. Alternatively: Citrate <=> Isocitrate (R01324, EC 4.2.1.3). Catalysed by aconitate hydratase: acnA; aconitate hydratase 2 / 2-methylisocitrate dehydratase: acnB.
3) Isocitrate => 2-Oxoglutarate. Isocitrate + NADP+ <=> Oxalosuccinate + NADPH + H+ (R01899, EC 1.1.1.42). Catalysed by isocitrate dehydrogenase: EI420_05755. Then: Oxalosuccinate <=> 2-Oxoglutarate + CO2 (R00268, EC 1.1.1.42). Catalysed by isocitrate dehydrogenase: EI420_05755. Alternatively: Isocitrate + NADP+ <=> 2-Oxoglutarate + CO2 + NADPH + H+ (R00267, EC 1.1.1.42). Catalysed by isocitrate dehydrogenase: EI420_05755. Alternatively: Isocitrate + NAD+ <=> 2-Oxoglutarate + CO2 + NADH + H+ (R00709, EC 1.1.1.41). Catalysed by isocitrate dehydrogenase (NAD+): EI420_15730.
4) 2-Oxoglutarate + Enzyme N6-(lipoyl)lysine => [Dihydrolipoyllysine-residue succinyltransferase] S-succinyldihydrolipoyllysine. 2-Oxoglutarate + Thiamin diphosphate <=> 3-Carboxy-1-hydroxypropyl-ThPP + CO2 (R00621, EC 1.2.4.2). Catalysed by 2-oxoglutarate dehydrogenase E1 component: EI420_05505. Then: 3-Carboxy-1-hydroxypropyl-ThPP + Enzyme N6-(lipoyl)lysine <=> [Dihydrolipoyllysine-residue succinyltransferase] S-succinyldihydrolipoyllysine + Thiamin diphosphate (R03316, EC 1.2.4.2). Catalysed by 2-oxoglutarate dehydrogenase E1 component: EI420_05505. Alternatively: 2-Oxoglutarate + Enzyme N6-(lipoyl)lysine <=> [Dihydrolipoyllysine-residue succinyltransferase] S-succinyldihydrolipoyllysine + CO2 (R01700, EC 1.2.4.2). Catalysed by 2-oxoglutarate dehydrogenase E1 component: EI420_05505.
5) [Dihydrolipoyllysine-residue succinyltransferase] S-succinyldihydrolipoyllysine => Succinyl-CoA + Enzyme N6-(dihydrolipoyl)lysine. Succinyl-CoA + Enzyme N6-(dihydrolipoyl)lysine <=> CoA + [Dihydrolipoyllysine-residue succinyltransferase] S-succinyldihydrolipoyllysine (R02570, EC 2.3.1.61). Catalysed by 2-oxoglutarate dehydrogenase E2 component (dihydrolipoamide succinyltransferase): odhB (EI420_05510).
6) Enzyme N6-(dihydrolipoyl)lysine => Enzyme N6-(lipoyl)lysine. Enzyme N6-(dihydrolipoyl)lysine + NAD+ <=> Enzyme N6-(lipoyl)lysine + NADH + H+ (R07618, EC 1.8.1.4). Catalysed by dihydrolipoyl dehydrogenase: lpdA (EI420_05515).
7) Succinyl-CoA <=> Succinate. ATP + Succinate + CoA <=> ADP + Orthophosphate + Succinyl-CoA (R00405, EC 6.2.1.5). Catalysed by succinyl-CoA synthetase alpha subunit: sucD (EI420_05525); succinyl-CoA synthetase beta subunit: EI420_05520.
8) Succinate <=> Fumarate. Quinone + Succinate <=> Hydroquinone + Fumarate (R02164, EC 1.3.5.1). Catalysed by succinate dehydrogenase flavoprotein subunit: EI420_05495; succinate dehydrogenase iron-sulfur subunit: EI420_05500; succinate dehydrogenase cytochrome b subunit: sdhC (EI420_05485); succinate dehydrogenase membrane anchor subunit: sdhD (EI420_05490).
9) Fumarate <=> (S)-Malate. (S)-Malate <=> Fumarate + H2O (R01082, EC 4.2.1.2). Catalysed by fumarate hydratase, class I: EI420_09830; fumarate hydratase, class II: EI420_08520.
10) (S)-Malate <=> Oxaloacetate. (S)-Malate + NAD+ <=> Oxaloacetate + NADH + H+ (R00342, EC 1.1.1.37). Catalysed by malate dehydrogenase: EI420_13650.

Methylcitrate cycle (module M00982, complete in this genome):
1) Oxaloacetate + Propanoyl-CoA <=> 2-Methylcitrate. 2-Methylcitrate + CoA <=> Propanoyl-CoA + Oxaloacetate + H2O (R00931, EC 2.3.3.5). Catalysed by 2-methylcitrate synthase: EI420_06535.
2) 2-Methylcitrate => 2-Methyl-trans-aconitate. 2-Methylcitrate <=> 2-Methyl-trans-aconitate + H2O (R11263, EC 4.2.1.117). Catalysed by 2-methylcitrate dehydratase (2-methyl-trans-aconitate forming): acnD (EI420_06540).
3) 2-Methyl-trans-aconitate <=> (Z)-But-2-ene-1,2,3-tricarboxylate (R11264, EC 5.3.3.-). Catalysed by 2-methylaconitate isomerase: prpF (EI420_06545).
4) (Z)-But-2-ene-1,2,3-tricarboxylate <=> (2S,3R)-3-Hydroxybutane-1,2,3-tricarboxylate. (2S,3R)-3-Hydroxybutane-1,2,3-tricarboxylate <=> (Z)-But-2-ene-1,2,3-tricarboxylate + H2O (R04425, EC 4.2.1.99). Catalysed by aconitate hydratase 2 / 2-methylisocitrate dehydratase: acnB; aconitate hydratase A / 2-methylisocitrate dehydratase: acnA.
5) (2S,3R)-3-Hydroxybutane-1,2,3-tricarboxylate <=> Succinate. (2S,3R)-3-Hydroxybutane-1,2,3-tricarboxylate <=> Pyruvate + Succinate (R00409, EC 4.1.3.30). Catalysed by isocitrate/methylisocitrate lyase: EI420_05715; methylisocitrate lyase: EI420_06530.
6) Succinate <=> Fumarate. Reaction R02164 (EI420_05495, EI420_05500, sdhC, sdhD), as in step 8 of module M00009.
7) Fumarate <=> (S)-Malate. Reaction R01082 (EI420_09830, EI420_08520), as in step 9 of module M00009.
8) (S)-Malate <=> Oxaloacetate. Reaction R00342 (EI420_13650), as in step 10 of module M00009.

Pentose phosphate pathway, non-oxidative phase, fructose-6P => ribose-5P (module M00007, complete in this genome):
1) D-Fructose 6-phosphate + D-Glyceraldehyde 3-phosphate <=> D-Erythrose 4-phosphate + D-Xylulose 5-phosphate (R01067, EC 2.2.1.1). Catalysed by transketolase: tkt (EI420_00260), EI420_12950, EI420_12955.
2) D-Erythrose 4-phosphate + D-Fructose 6-phosphate <=> Sedoheptulose 7-phosphate + D-Glyceraldehyde 3-phosphate. Sedoheptulose 7-phosphate + D-Glyceraldehyde 3-phosphate <=> D-Erythrose 4-phosphate + D-Fructose 6-phosphate (R08575, EC 2.2.1.2). Catalysed by transaldolase: tal (EI420_06715).
3) Sedoheptulose 7-phosphate + D-Glyceraldehyde 3-phosphate <=> D-Ribose 5-phosphate + D-Xylulose 5-phosphate (R01641, EC 2.2.1.1). Catalysed by transketolase: tkt, EI420_12950, EI420_12955.
4) D-Xylulose 5-phosphate <=> D-Ribulose 5-phosphate. D-Ribulose 5-phosphate <=> D-Xylulose 5-phosphate (R01529, EC 5.1.3.1). Catalysed by ribulose-phosphate 3-epimerase: EI420_06405.
5) D-Ribulose 5-phosphate <=> D-Ribose 5-phosphate. D-Ribose 5-phosphate <=> D-Ribulose 5-phosphate (R01056, EC 5.3.1.6). Catalysed by ribose 5-phosphate isomerase A: rpiA (EI420_00090).

Glyoxylate cycle (module M00012, complete in this genome):
1) Acetyl-CoA + Oxaloacetate <=> Citrate. Reaction R00351 (gltA, EI420_06535), as in step 1 of module M00009.
2) Citrate => cis-Aconitate. Reaction R01325 (acnA, acnB), as in step 2 of module M00009.
3) cis-Aconitate => Isocitrate. Reaction R01900 (acnA, acnB), as in step 2 of module M00009.
4) Isocitrate => Glyoxylate. Isocitrate <=> Succinate + Glyoxylate (R00479, EC 4.1.3.1). Catalysed by isocitrate/methylisocitrate lyase: EI420_05715.
5) Acetyl-CoA + Glyoxylate <=> (S)-Malate. (S)-Malate + CoA <=> Acetyl-CoA + H2O + Glyoxylate (R00472, EC 2.3.3.9). Catalysed by malate synthase: EI420_19555.
6) (S)-Malate <=> Oxaloacetate. Reaction R00342 (EI420_13650), as in step 10 of module M00009.

Entner-Doudoroff pathway, glucose-6P => glyceraldehyde-3P + pyruvate (module M00008, complete in this genome):
1) beta-D-Glucose 6-phosphate => D-Glucono-1,5-lactone 6-phosphate. beta-D-Glucose 6-phosphate + NADP+ <=> D-Glucono-1,5-lactone 6-phosphate + NADPH + H+ (R02736, EC 1.1.1.363, 1.1.1.49). Catalysed by glucose-6-phosphate 1-dehydrogenase: zwf (EI420_07380).
2) D-Glucono-1,5-lactone 6-phosphate => 6-Phospho-D-gluconate. D-Glucono-1,5-lactone 6-phosphate + H2O <=> 6-Phospho-D-gluconate (R02035, EC 3.1.1.31). Catalysed by 6-phosphogluconolactonase: pgl (EI420_07385).
3) 6-Phospho-D-gluconate => 2-Dehydro-3-deoxy-6-phospho-D-gluconate. 6-Phospho-D-gluconate <=> 2-Dehydro-3-deoxy-6-phospho-D-gluconate + H2O (R02036, EC 4.2.1.12). Catalysed by phosphogluconate dehydratase: EI420_07420.
4) 2-Dehydro-3-deoxy-6-phospho-D-gluconate <=> D-Glyceraldehyde 3-phosphate + Pyruvate (R05605, EC 4.1.2.14). Catalysed by 2-dehydro-3-deoxyphosphogluconate aldolase / (4S)-4-hydroxy-2-oxoglutarate aldolase: EI420_07390.

Glycine cleavage system (module M00621, complete in this genome):
1) Glycine + Lipoylprotein <=> [Protein]-S8-aminomethyldihydrolipoyllysine + CO2 (R03425, EC 1.4.4.2). Catalysed by glycine cleavage system P protein (glycine dehydrogenase): gcvP (EI420_10000).
2) [Protein]-S8-aminomethyldihydrolipoyllysine + Tetrahydrofolate <=> Dihydrolipoylprotein + 5,10-Methylenetetrahydrofolate + Ammonia (R04125, EC 2.1.2.10). Catalysed by glycine cleavage system T protein (aminomethyltransferase): gcvT (EI420_09985).
3) Dihydrolipoylprotein => Lipoylprotein. Dihydrolipoylprotein + NAD+ <=> Lipoylprotein + NADH + H+ (R03815, EC 1.8.1.4). Catalysed by dihydrolipoyl dehydrogenase: lpdA.
4) From the substrate of step 2: Glycine + Tetrahydrofolate => Ammonia + 5,10-Methylenetetrahydrofolate. Glycine + Tetrahydrofolate + NAD+ <=> 5,10-Methylenetetrahydrofolate + Ammonia + CO2 + NADH + H+ (R01221, EC 1.4.1.27). Catalysed by glycine cleavage system P protein (glycine dehydrogenase): gcvP; dihydrolipoyl dehydrogenase: lpdA; glycine cleavage system T protein (aminomethyltransferase): gcvT; glycine cleavage system H protein: gcvH (EI420_09995).

Serine biosynthesis, glycerate-3P => serine (module M00020, complete in this genome):
1) 3-Phospho-D-glycerate => 3-Phosphonooxypyruvate. 3-Phospho-D-glycerate + NAD+ <=> 3-Phosphonooxypyruvate + NADH + H+ (R01513, EC 1.1.1.95). Catalysed by D-3-phosphoglycerate dehydrogenase / 2-oxoglutarate reductase: EI420_19360.
2) 3-Phosphonooxypyruvate => O-Phospho-L-serine. O-Phospho-L-serine + 2-Oxoglutarate <=> 3-Phosphonooxypyruvate + L-Glutamate (R04173, EC 2.6.1.52). Catalysed by phosphoserine aminotransferase: serC (EI420_10125).
3) O-Phospho-L-serine => L-Serine. O-Phospho-L-serine + H2O <=> L-Serine + Orthophosphate (R00582, EC 3.1.3.3). Catalysed by phosphoserine phosphatase: serB (EI420_12440).

Phosphate acetyltransferase-acetate kinase pathway, acetyl-CoA => acetate (module M00579, complete in this genome):
1) Acetyl-CoA <=> Acetyl phosphate. Acetyl-CoA + Orthophosphate <=> CoA + Acetyl phosphate (R00230, EC 2.3.1.8). Catalysed by phosphate acetyltransferase: EI420_10640.
2) Acetyl phosphate <=> Acetate. ATP + Acetate <=> ADP + Acetyl phosphate (R00315, EC 2.7.2.1). Catalysed by acetate kinase: EI420_10635.

Reductive pentose phosphate cycle (Calvin cycle) (module M00165, partly present):
1) CO2 + D-Ribulose 1,5-bisphosphate => 3-Phospho-D-glycerate. Reaction R00024. No gene is listed for this step.
2) 3-Phospho-D-glycerate <=> 3-Phospho-D-glyceroyl phosphate. Reaction R01512 (EI420_00240), as in step 7 of module M00001.
3) 3-Phospho-D-glyceroyl phosphate <=> D-Glyceraldehyde 3-phosphate. Reaction R01061 (gap, EI420_08100), as in step 6 of module M00001.
4) D-Glyceraldehyde 3-phosphate <=> Glycerone phosphate. Reaction R01015 (EI420_01630), as in step 5 of module M00001.
5) D-Glyceraldehyde 3-phosphate + Glycerone phosphate <=> D-Fructose 1,6-bisphosphate. Reaction R01068 (EI420_00235), as in step 4 of module M00001.
6) D-Fructose 1,6-bisphosphate => D-Fructose 6-phosphate. Reaction R00762. No gene is listed for this step.
7) D-Fructose 6-phosphate + D-Glyceraldehyde 3-phosphate <=> D-Erythrose 4-phosphate + D-Xylulose 5-phosphate. Reaction R01067 (tkt, EI420_12950, EI420_12955), as in step 1 of module M00007.
8) D-Erythrose 4-phosphate + Glycerone phosphate => Sedoheptulose 1,7-bisphosphate. Sedoheptulose 1,7-bisphosphate <=> Glycerone phosphate + D-Erythrose 4-phosphate (R01829, EC 4.1.2.13). Catalysed by fructose-bisphosphate aldolase, class II: EI420_00235.
9) From the product of step 7: D-Erythrose 4-phosphate + D-Fructose 6-phosphate <=> Sedoheptulose 7-phosphate + D-Glyceraldehyde 3-phosphate. Reaction R08575 (tal), as in step 2 of module M00007.
10) From the product of step 8: Sedoheptulose 1,7-bisphosphate => Sedoheptulose 7-phosphate. Reaction R01845. No gene is listed for this step.
11) Sedoheptulose 7-phosphate + D-Glyceraldehyde 3-phosphate <=> D-Ribose 5-phosphate + D-Xylulose 5-phosphate. Reaction R01641 (tkt, EI420_12950, EI420_12955), as in step 3 of module M00007.
12) D-Ribose 5-phosphate <=> D-Ribulose 5-phosphate. Reaction R01056 (rpiA), as in step 5 of module M00007.
13) From the product of step 11: D-Xylulose 5-phosphate <=> D-Ribulose 5-phosphate. Reaction R01529 (EI420_06405), as in step 4 of module M00007.
14) D-Ribulose 5-phosphate => D-Ribulose 1,5-bisphosphate. ATP + D-Ribulose 5-phosphate <=> ADP + D-Ribulose 1,5-bisphosphate (R01523, EC 2.7.1.19). Catalysed by phosphoribulokinase: EI420_14075.

Formaldehyde assimilation, serine pathway (module M00346, partly present):
1) Glycine => L-Serine. 5,10-Methylenetetrahydrofolate + Glycine + H2O <=> Tetrahydrofolate + L-Serine (R00945, EC 2.1.2.1). Catalysed by glycine hydroxymethyltransferase: EI420_02045, EI420_13960.
2) L-Serine => Hydroxypyruvate. Reaction R00588. No gene is listed for this step.
3) Hydroxypyruvate => D-Glycerate. D-Glycerate + NAD+ <=> Hydroxypyruvate + NADH + H+ (R01388, EC 1.1.1.29). Catalysed by glycerate dehydrogenase: EI420_09800.
4) D-Glycerate => 2-Phospho-D-glycerate. D-Glycerate + ATP <=> 2-Phospho-D-glycerate + ADP (R08572, EC 2.7.1.165). Catalysed by glycerate 2-kinase: EI420_07155.
5) 2-Phospho-D-glycerate <=> Phosphoenolpyruvate. Reaction R00658 (EI420_03485), as in step 9 of module M00001.
6) Phosphoenolpyruvate => Oxaloacetate. Orthophosphate + Oxaloacetate <=> H2O + Phosphoenolpyruvate + CO2 (R00345, EC 4.1.1.31). Catalysed by phosphoenolpyruvate carboxylase: EI420_11550.
7) Oxaloacetate <=> (S)-Malate. Reaction R00342 (EI420_13650), as in step 10 of module M00009.
8) (S)-Malate => L-Malyl-CoA. Reaction R01256. No gene is listed for this step.
9) L-Malyl-CoA <=> Glyoxylate. Reaction R00473. No gene is listed for this step.
10) Glyoxylate => Glycine. Reaction R00588. No gene is listed for this step.

Further reactions:
Acetyl-CoA => Malonyl-CoA. ATP + Acetyl-CoA + HCO3- <=> ADP + Orthophosphate + Malonyl-CoA (R00742, EC 6.4.1.2). Catalysed by acetyl-CoA carboxylase, biotin carboxylase subunit: accC (EI420_10280); acetyl-CoA carboxylase carboxyl transferase subunit alpha: EI420_02610; acetyl-CoA carboxylase carboxyl transferase subunit beta: EI420_08405; acetyl-CoA carboxylase biotin carboxyl carrier protein: EI420_10275.
3-Hydroxypropionyl-CoA => Propenoyl-CoA. 3-Hydroxypropionyl-CoA <=> Propenoyl-CoA + H2O (R03045, EC 4.2.1.17). Catalysed by 3-hydroxyacyl-CoA dehydrogenase / enoyl-CoA hydratase / 3-hydroxybutyryl-CoA epimerase / enoyl-CoA isomerase: fadB (EI420_06930).
Crotonoyl-CoA <=> (S)-3-Hydroxybutanoyl-CoA. (S)-3-Hydroxybutanoyl-CoA <=> Crotonoyl-CoA + H2O (R03026, EC 4.2.1.150, 4.2.1.17). Catalysed by short-chain-enoyl-CoA hydratase: EI420_04905; 3-hydroxyacyl-CoA dehydrogenase / enoyl-CoA hydratase / 3-hydroxybutyryl-CoA epimerase / enoyl-CoA isomerase: fadB.
(S)-3-Hydroxybutanoyl-CoA <=> Acetoacetyl-CoA. (S)-3-Hydroxybutanoyl-CoA + NAD+ <=> Acetoacetyl-CoA + NADH + H+ (R01975, EC 1.1.1.35). Catalysed by 3-hydroxyacyl-CoA dehydrogenase / enoyl-CoA hydratase / 3-hydroxybutyryl-CoA epimerase / enoyl-CoA isomerase: fadB; 3-hydroxyacyl-CoA dehydrogenase: EI420_18285.
Acetoacetyl-CoA <=> Acetyl-CoA. 2 Acetyl-CoA <=> CoA + Acetoacetyl-CoA (R00238, EC 2.3.1.9). Catalysed by acetyl-CoA C-acetyltransferase: EI420_01690, EI420_06790, EI420_06890.
Pyruvate => Phosphoenolpyruvate. ATP + Pyruvate + H2O <=> AMP + Phosphoenolpyruvate + Orthophosphate (R00199, EC 2.7.9.2). Catalysed by pyruvate, water dikinase: EI420_08655.
Acetoacetyl-CoA <=> (R)-3-Hydroxybutanoyl-CoA. (R)-3-Hydroxybutanoyl-CoA + NADP+ <=> Acetoacetyl-CoA + NADPH + H+ (R01977, EC 1.1.1.36). Catalysed by acetoacetyl-CoA reductase: phbB (EI420_02185).
beta-D-Glucose 6-phosphate => D-Glucono-1,5-lactone 6-phosphate. beta-D-Glucose 6-phosphate + NAD+ <=> D-Glucono-1,5-lactone 6-phosphate + NADH + H+ (R10907, EC 1.1.1.363). Catalysed by glucose-6-phosphate 1-dehydrogenase: zwf.
(S)-Malate <=> Pyruvate. (S)-Malate + NAD+ <=> Pyruvate + CO2 + NADH + H+ (R00214, EC 1.1.1.38). Catalysed by malate dehydrogenase (oxaloacetate-decarboxylating): EI420_17140.
Acetate => Acetyl-CoA. ATP + Acetate + CoA <=> AMP + Diphosphate + Acetyl-CoA (R00235, EC 6.2.1.1). Catalysed by acetyl-CoA synthetase: EI420_06800, acs (EI420_16320).
10-Formyltetrahydrofolate => 5,10-Methenyltetrahydrofolate. 5,10-Methenyltetrahydrofolate + H2O <=> 10-Formyltetrahydrofolate + H+ (R01655, EC 3.5.4.9). Catalysed by methylenetetrahydrofolate dehydrogenase (NADP+) / methenyltetrahydrofolate cyclohydrolase: folD (EI420_09910).
5,10-Methenyltetrahydrofolate => 5,10-Methylenetetrahydrofolate. 5,10-Methylenetetrahydrofolate + NADP+ <=> 5,10-Methenyltetrahydrofolate + NADPH (R01220, EC 1.5.1.5). Catalysed by methylenetetrahydrofolate dehydrogenase (NADP+) / methenyltetrahydrofolate cyclohydrolase: folD.
5,10-Methylenetetrahydrofolate => 5-Methyltetrahydrofolate. 5-Methyltetrahydrofolate + NAD+ <=> 5,10-Methylenetetrahydrofolate + NADH + H+ (R07168, EC 1.5.1.54). Catalysed by methylenetetrahydrofolate reductase (NADH): metF (EI420_00285).
3-Oxopropanoate => Acetyl-CoA. 3-Oxopropanoate + CoA + NAD+ <=> Acetyl-CoA + CO2 + NADH + H+ (R00705, EC 1.2.1.18, 1.2.1.27). Catalysed by malonate-semialdehyde dehydrogenase (acetylating) / methylmalonate-semialdehyde dehydrogenase: EI420_14790, EI420_15075, EI420_15305, EI420_17695, EI420_17965.
3-Oxopropanoate => Acetyl-CoA. 3-Oxopropanoate + CoA + NADP+ <=> Acetyl-CoA + CO2 + NADPH + H+ (R00706, EC 1.2.1.18). Catalysed by malonate-semialdehyde dehydrogenase (acetylating) / methylmalonate-semialdehyde dehydrogenase: EI420_14790, EI420_15075, EI420_15305, EI420_17695, EI420_17965.
Oxaloacetate => Phosphoenolpyruvate. ATP + Oxaloacetate <=> ADP + Phosphoenolpyruvate + CO2 (R00341, EC 4.1.1.49). Catalysed by phosphoenolpyruvate carboxykinase (ATP): EI420_13690.
(S)-Malate <=> Pyruvate + CO2. (S)-Malate + NADP+ <=> Pyruvate + CO2 + NADPH + H+ (R00216, EC 1.1.1.40). Catalysed by malate dehydrogenase (oxaloacetate-decarboxylating)(NADP+): EI420_16595.
L-Serine => O-Acetyl-L-serine. L-Serine + Acetyl-CoA <=> O-Acetyl-L-serine + CoA (R00586, EC 2.3.1.30). Catalysed by serine O-acetyltransferase: cysE (EI420_03060).
D-Ribose 5-phosphate <=> 5-Phospho-alpha-D-ribose 1-diphosphate. ATP + D-Ribose 5-phosphate <=> AMP + 5-Phospho-alpha-D-ribose 1-diphosphate (R01049, EC 2.7.6.1). Catalysed by ribose-phosphate pyrophosphokinase: EI420_06210.
2-Oxoglutarate <=> L-Glutamate. L-Glutamate + NADP+ + H2O <=> 2-Oxoglutarate + Ammonia + NADPH + H+ (R00248, EC 1.4.1.3). Catalysed by glutamate dehydrogenase (NAD(P)+): EI420_04275.
Pyruvate => Acetyl-CoA. Pyruvate + CoA + NAD+ <=> Acetyl-CoA + CO2 + NADH + H+ (R00209, EC 1.2.1.104). Catalysed by pyruvate dehydrogenase E1 component: aceE (EI420_07170), aceE (EI420_16360); dihydrolipoyl dehydrogenase: lpdA; pyruvate dehydrogenase E2 component (dihydrolipoyllysine-residue acetyltransferase): aceF (EI420_07165), EI420_16355.
Crotonoyl-CoA => Butanoyl-CoA. Butanoyl-CoA + NAD+ <=> Crotonoyl-CoA + NADH + H+ (R01171, EC 1.3.1.44). Catalysed by enoyl-[acyl-carrier protein] reductase / trans-2-enoyl-CoA reductase (NAD+): EI420_14960.
(S)-3-Hydroxybutanoyl-CoA <=> Acetoacetyl-CoA. (S)-3-Hydroxybutanoyl-CoA + NADP+ <=> Acetoacetyl-CoA + NADPH + H+ (R01976, EC 1.1.1.157). Catalysed by 3-hydroxybutyryl-CoA dehydrogenase: EI420_04900, paaC (EI420_18610), EI420_18810, EI420_18865.
2-Oxoglutarate => Succinyl-CoA. 2-Oxoglutarate + CoA + NAD+ <=> Succinyl-CoA + CO2 + NADH + H+ (R08549, EC 1.2.1.105). Catalysed by 2-oxoglutarate dehydrogenase E1 component: EI420_05505; dihydrolipoyl dehydrogenase: lpdA; 2-oxoglutarate dehydrogenase E2 component (dihydrolipoamide succinyltransferase): odhB.
alpha-D-Glucose 6-phosphate <=> beta-D-Fructose 6-phosphate (R02740, EC 5.3.1.9). Catalysed by glucose-6-phosphate isomerase: EI420_07220, EI420_12460.
L-Serine => Ammonia + Pyruvate. L-Serine <=> Pyruvate + Ammonia (R00220, EC 4.3.1.17, 4.3.1.19). Catalysed by L-serine dehydratase: EI420_02075, EI420_15510; threonine dehydratase: ilvA (EI420_00095).
Ammonia => Carbamoyl phosphate. ATP + Ammonia + HCO3- <=> ADP + Carbamoyl phosphate + H2O (R00150, EC 2.7.2.2). Catalysed by carbamate kinase: arcC (EI420_12825).
Formate => CO2. Formate + NAD+ <=> H+ + CO2 + NADH (R00519, EC 1.17.1.9). Catalysed by formate dehydrogenase major subunit: EI420_01940, EI420_17525, EI420_19105; formate dehydrogenase iron-sulfur subunit: EI420_17520, EI420_19100; formate dehydrogenase subunit delta: EI420_19115; formate dehydrogenase subunit gamma: EI420_17515, EI420_19095; formate dehydrogenase beta subunit: EI420_01935.
D-Gluconic acid => 6-Phospho-D-gluconate. ATP + D-Gluconic acid <=> ADP + 6-Phospho-D-gluconate (R01737, EC 2.7.1.12). Catalysed by gluconokinase: EI420_04980.
Formaldehyde => Formate. S-Formylglutathione + H2O <=> Formate + Glutathione (R00527, EC 3.1.2.12). Catalysed by S-formylglutathione hydrolase: fghA (EI420_15495).
Formaldehyde => Formate. Formaldehyde + NAD+ + H2O <=> Formate + NADH + H+ (R00604, EC 1.2.1.46). Catalysed by glutathione-independent formaldehyde dehydrogenase: fdhA (EI420_01930).
Formaldehyde => Formate. S-(Hydroxymethyl)glutathione + NAD+ <=> S-Formylglutathione + NADH + H+ (R06983, EC 1.1.1.284). Catalysed by S-(hydroxymethyl)glutathione dehydrogenase / alcohol dehydrogenase: EI420_03080, EI420_15500.
Formamide => Formate + Ammonia. Formamide + H2O <=> Formate + Ammonia (R00524, EC 3.5.1.49). Catalysed by formamidase: EI420_19395.

Modules complete in this genome:
Serine biosynthesis, glycerate-3P => serine (M00020)
Citrate cycle, first carbon oxidation, oxaloacetate => 2-oxoglutarate (M00010)
Citrate cycle, second carbon oxidation, 2-oxoglutarate => oxaloacetate (M00011)
Glyoxylate cycle (M00012)
Glycolysis, core module involving three-carbon compounds (M00002)
PRPP biosynthesis, ribose-5P => PRPP (M00005)
Glycolysis (Embden-Meyerhof pathway), glucose => pyruvate (M00001)
Pentose phosphate pathway, non-oxidative phase, fructose-6P => ribose-5P (M00007)
Entner-Doudoroff pathway, glucose-6P => glyceraldehyde-3P + pyruvate (M00008)
Citrate cycle (TCA cycle, Krebs cycle) (M00009)
Glycine cleavage system (M00621)
Phosphate acetyltransferase-acetate kinase pathway, acetyl-CoA => acetate (M00579)
CAM (Crassulacean acid metabolism), dark (M00168)
Pyruvate oxidation, pyruvate => acetyl-CoA (M00307)
Methylcitrate cycle (M00982)
